Cardiolipin Biosynthesis CL(10:0/a-13:0/i-17:0/i-24:0) (SMP0179536)

Organism: Homo sapiens
Category: Metabolite Pathway / Metabolic

Reactions among these elements:
1. Dihydroxyacetone phosphate + NADH => Glycerol 3-phosphate + NAD; catalyst: Glycerol-3-phosphate dehydrogenase [NAD(+)], cytoplasmic (GPD1)
2. Decanoyl-CoA + Glycerol 3-phosphate => Coenzyme A + LysoPA(10:0/0:0); catalyst: Glycerol-3-phosphate acyltransferase (GPAM), glycerol-3-phosphate acyltransferase
3. LysoPA(10:0/0:0) + Anteisotridecanoyl-CoA => Coenzyme A + PA(10:0/a-13:0); catalyst: 1-Acyl-sn-glycerol-3-phosphate acyltransferase epsilon

Proteins:
Glycerol-3-phosphate dehydrogenase [NAD(+)], cytoplasmic (GPD1, P21695); 1-Acyl-sn-glycerol-3-phosphate acyltransferase epsilon (AGPAT5, Q9NUQ2); Phosphatidate cytidylyltransferase 2 (CDS2, O95674); CDP-diacylglycerol--glycerol-3-phosphate 3-phosphatidyltransferase, mitochondrial (PGS1, Q32NB8); Phosphatidylglycerophosphatase and protein-tyrosine phosphatase 1 (PTPMT1, Q8WUK0); Cardiolipin synthase (CRLS1, Q9UJA2); Glycerol-3-phosphate acyltransferase

Genes in the diagram:
GPAM

Metabolites:
Anteisotridecanoyl-CoA; CDP-DG(i-17:0/i-24:0); Coenzyme A; Cytidine monophosphate; Cytidine triphosphate; Decanoyl-CoA; Dihydroxyacetone phosphate; Glycerol 3-phosphate; Hydrogen Ion; LysoPA(10:0/0:0); NAD; NADH; PA(10:0/a-13:0); PG(16:0/16:0); Phosphate; Pyrophosphate; Water

Description:
Cardiolipin (CL) is an important component of the inner mitochondrial membrane where it constitutes about 20% of the total lipid composition. It is essential for the optimal function of numerous enzymes that are involved in mitochondrial energy metabolism (Wikipedia). Cardiolipin biosynthesis occurs mainly in the mitochondria, but there also exists an alternative synthesis route for CDP-diacylglycerol that takes place in the endoplasmic reticulum. This second route may supplement this pathway. All membrane-localized enzymes are coloured dark green in the image. First, dihydroxyacetone phosphate (or glycerone phosphate) from glycolysis is used by the cytosolic enzyme glycerol-3-phosphate dehydrogenase [NAD(+)] to synthesize sn-glycerol 3-phosphate. Second, the mitochondrial outer membrane enzyme glycerol-3-phosphate acyltransferase esterifies an acyl-group to the sn-1 position of sn-glycerol 3-phosphate to form 1-acyl-sn-glycerol 3-phosphate (lysophosphatidic acid or LPA). Third, the enzyme 1-acyl-sn-glycerol-3-phosphate acyltransferase converts LPA into phosphatidic acid (PA or 1,2-diacyl-sn-glycerol 3-phosphate) by esterifying an acyl-group to the sn-2 position of the glycerol backbone. PA is then transferred to the inner mitochondrial membrane to continue cardiolipin synthesis. Fourth, magnesium-dependent phosphatidate cytidylyltransferase catalyzes the conversion of PA into CDP-diacylglycerol. Fifth, CDP-diacylglycerol--glycerol-3-phosphate 3-phosphatidyltransferase synthesizes phosphatidylglycerophosphate (PGP). Sixth, phosphatidylglycerophosphatase and protein-tyrosine phosphatase dephosphorylates PGP to form phosphatidylglycerol (PG). Last, cardiolipin synthase catalyzes the synthesis of cardiolipin by transferring a phosphatidyl group from a second CDP-diacylglycerol to PG. It requires a divalent metal cation cofactor.

References:
PMID 16678169, PMID 21173190, PMID 22409430, PMID 16460752, PMID 24549054, PMID 7772607, PMID 14702039, PMID 17974005